One subsystem of EMBL GEMs Lactobacillus gasseri ATCC 33323 JCM 1131, a genome-scale metabolic model of Lactobacillus gasseri ATCC 33323 JCM 1131: 4 reactions and 5 genes.
The model file names no subsystems; reactions are grouped by the subsystem or pathway that their identifiers have in BiGG, VMH, KEGG or MetaCyc, so a group may be only a fragment of its pathway.

1. 6-phospho-beta-galactosidase
   H2O + Lactose-6-phosphate → D-Glucose + D-Galactose 6-phosphate  (cytosol)
   Genes: lacG

2. Galactose-6-phosphate isomerase
   D-Galactose 6-phosphate ⇌ D-Tagatose 6-phosphate  (cytosol)
   Genes: lacB and lacA

3. Galactose 1 phosphate uridylyltransferase, EC 2.7.7.64
   Alpha-D-Galactose 1-phosphate + H+ + UTP ⇌ Diphosphate + UDPgalactose  (cytosol)
   Genes: LGAS_RS06485

4. Raffinose galactohydrolase, EC 3.2.1.22
   H2O + Raffinose → D-Galactose + Sucrose  (cytosol)
   Genes: LGAS_RS01260

Subsystem: Galactose metabolism